Metabolic pathways - Pseudoalteromonas viridis (part 7 of 8)
KEGG pathway pvb01100
Organism: Pseudoalteromonas viridis (Prokaryotes > Bacteria > other Gammaproteobacteria > Pseudoalteromonas)
Derived from the reference map by orthology, which does not show that the pathway is active here.

[Further reactions]
  alpha-D-Glucose 6-phosphate <=> alpha-D-Glucose. Protein N(pi)-phospho-L-histidine + D-Glucose <=> Protein histidine + alpha-D-Glucose 6-phosphate (R02738, EC 2.7.1.199). Catalysed by sugar PTS system EIIA component: J5X90_16380.
  CTP <=> CMP. CTP + H2O <=> CMP + Diphosphate (R00515, EC 3.6.1.9, 3.6.1.-). Catalysed by nucleoside triphosphate diphosphatase: mazG; nucleoside triphosphate pyrophosphatase: maf (J5X90_07590).
  CMP <=> Cytosine. CMP + H2O <=> Cytosine + D-Ribose 5-phosphate (R00510, EC 3.2.2.10). Catalysed by pyrimidine/purine-5'-nucleotide nucleosidase: J5X90_20130.
  CMP <=> Cytidine. CMP + H2O <=> Cytidine + Orthophosphate (R00511, EC 3.1.3.5, 3.1.3.-). Catalysed by 5'/3'-nucleotidase: surE; pyrimidine 5'-nucleotidase: yjjG (J5X90_03670); 5'-nucleotidase / UDP-sugar diphosphatase: J5X90_20420.
  Cytidine <=> Uridine. Cytidine + H2O <=> Uridine + Ammonia (R01878, EC 3.5.4.5). Catalysed by cytidine deaminase: cdd (J5X90_20495).
  Uracil <=> Cytosine. Cytosine + H2O <=> Uracil + Ammonia (R00974, EC 3.5.4.1). Catalysed by cytosine/creatinine deaminase: J5X90_15220.
  CMP <=> Cytidine. ATP + Cytidine <=> ADP + CMP (R00513, EC 2.7.1.48). Catalysed by uridine kinase: udk (J5X90_22475).
  CMP <=> Cytidine. UTP + Cytidine <=> UDP + CMP (R00516). Catalysed by uridine kinase: udk.
  CMP <=> Cytidine. GTP + Cytidine <=> GDP + CMP (R00517, EC 2.7.1.48). Catalysed by uridine kinase: udk.
  CMP <=> Cytidine. dATP + Cytidine <=> dADP + CMP (R01548). Catalysed by uridine kinase: udk.
  CMP <=> Cytidine. dGTP + Cytidine <=> dGDP + CMP (R02091). Catalysed by uridine kinase: udk.
  CMP <=> Cytidine. dCTP + Cytidine <=> dCDP + CMP (R02371). Catalysed by uridine kinase: udk.
  CMP <=> Cytidine. dUTP + Cytidine <=> dUDP + CMP (R02372). Catalysed by uridine kinase: udk.
  CDP <=> CMP. ATP + CMP <=> ADP + CDP (R00512, EC 2.7.4.25). Catalysed by CMP/dCMP kinase: cmk (J5X90_15255).
  dCTP <=> dUTP. dCTP + H2O <=> dUTP + Ammonia (R02325, EC 3.5.4.13). Catalysed by dCTP deaminase: dcd (J5X90_16425).
  dUDP <=> dUMP. ATP + dUMP <=> ADP + dUDP (R02098, EC 2.7.4.9). Catalysed by dTMP kinase: J5X90_16470.
  Glutaconyl-1-CoA <=> Crotonoyl-CoA. Glutaconyl-1-CoA <=> Crotonoyl-CoA + CO2 (R03028, EC 1.3.8.6, 7.2.4.5). Catalysed by carboxybiotin decarboxylase: J5X90_00630.
  L-Serine <=> D-Serine (R00589, EC 5.1.1.10). Catalysed by amino-acid racemase: J5X90_20760.
  L-Serine <=> Dehydroalanine. L-Serine <=> Dehydroalanine + H2O (R00590, EC 4.3.1.17). Catalysed by L-serine dehydratase: J5X90_16765.
  L-Serine <=> 5,10-Methylenetetrahydromethanopterin. L-Serine + 5,6,7,8-Tetrahydromethanopterin <=> 5,10-Methylenetetrahydromethanopterin + Glycine + H2O (R09099, EC 2.1.2.1). Catalysed by glycine hydroxymethyltransferase: J5X90_00465, J5X90_06465.
  Chitin <=> N-Acetyl-D-glucosamine. Chitin + H2O <=> N-Acetyl-D-glucosamine + Chitin (R01206, EC 3.2.1.14). Catalysed by chitinase: J5X90_13865, J5X90_15195, J5X90_17655, J5X90_19890.
  N-Acetyl-D-glucosamine <=> N-Acetyl-alpha-D-glucosamine 1-phosphate. N-Acetyl-D-glucosamine + ATP <=> N-Acetyl-alpha-D-glucosamine 1-phosphate + ADP (R08968, EC 2.7.1.162, 2.7.1.-). Catalysed by N-acetylmuramate 1-kinase: J5X90_18390.
  Chitin <=> Chitobiose. Chitin + H2O <=> Chitobiose + Chitin (R02334, EC 3.2.1.14). Catalysed by chitinase: J5X90_13865, J5X90_15195, J5X90_17655, J5X90_19890.
  Chitobiose <=> N-Acetyl-D-glucosamine. Chitobiose + H2O <=> 2 N-Acetyl-D-glucosamine (R00022, EC 3.2.1.52). Catalysed by beta-N-acetylhexosaminidase: J5X90_08010, J5X90_22760; hexosaminidase: J5X90_01155, J5X90_03420, J5X90_22895.
  Uroporphyrinogen I <=> Coproporphyrinogen I. Uroporphyrinogen I <=> Coproporphyrinogen I + 4 CO2 (R04972, EC 4.1.1.37). Catalysed by uroporphyrinogen decarboxylase: hemE.
  Heme <=> Heme O. Heme + H2O + trans,trans-Farnesyl diphosphate <=> Heme O + Diphosphate (R07411, EC 2.5.1.141). Catalysed by heme o synthase: J5X90_07125.
  Heme O <=> Heme A. Heme O + H2O + 2 Acceptor <=> Heme A + 2 Reduced acceptor (R07412, EC 1.17.99.9). Catalysed by heme a synthase: J5X90_07120.
  L-Proline <=> 1-Pyrroline-2-carboxylate. L-Proline + NAD+ <=> 1-Pyrroline-2-carboxylate + NADH + H+ (R01246, EC 1.5.1.49). Catalysed by 1-pyrroline-2-carboxylate reductase [NAD(P)H]: J5X90_17030.
  L-Proline <=> 1-Pyrroline-2-carboxylate. L-Proline + NADP+ <=> 1-Pyrroline-2-carboxylate + NADPH + H+ (R01249, EC 1.5.1.49). Catalysed by 1-pyrroline-2-carboxylate reductase [NAD(P)H]: J5X90_17030.
  Hydroxyproline <=> L-1-Pyrroline-3-hydroxy-5-carboxylate. Hydroxyproline + NAD+ <=> L-1-Pyrroline-3-hydroxy-5-carboxylate + NADH + H+ (R03291, EC 1.5.1.2). Catalysed by pyrroline-5-carboxylate reductase: J5X90_08890.
  Hydroxyproline <=> L-1-Pyrroline-3-hydroxy-5-carboxylate. Hydroxyproline + NADP+ <=> L-1-Pyrroline-3-hydroxy-5-carboxylate + NADPH + H+ (R03293, EC 1.5.1.2). Catalysed by pyrroline-5-carboxylate reductase: J5X90_08890.
  L-Proline <=> D-Proline (R01255, EC 5.1.1.4). Catalysed by proline racemase: J5X90_17040.
  alpha-D-Ribose 1-phosphate <=> D-Ribose 5-phosphate (R01057, EC 5.4.2.2, 5.4.2.7). Catalysed by phosphoglucomutase: pgm; phosphopentomutase: J5X90_22470.
  UMP <=> UTP. UTP + H2O <=> UMP + Diphosphate (R00662, EC 3.6.1.9, 3.6.1.-). Catalysed by nucleoside triphosphate diphosphatase: mazG; nucleoside triphosphate pyrophosphatase: maf; UTP pyrophosphatase: J5X90_17345.
  UMP <=> Uridine. UMP + H2O <=> Uridine + Orthophosphate (R00963, EC 3.1.3.5, 3.1.3.-). Catalysed by 5'/3'-nucleotidase: surE; pyrimidine 5'-nucleotidase: yjjG; 5'-nucleotidase / UDP-sugar diphosphatase: J5X90_20420.
  UMP <=> Uracil. UMP + Diphosphate <=> Uracil + 5-Phospho-alpha-D-ribose 1-diphosphate (R00966, EC 2.4.2.9). Catalysed by uracil phosphoribosyltransferase: upp (J5X90_08820).
  UMP <=> Uridine. UTP + Uridine <=> UDP + UMP (R00967). Catalysed by uridine kinase: udk.
  UMP <=> Uridine. GTP + Uridine <=> GDP + UMP (R00968, EC 2.7.1.48). Catalysed by uridine kinase: udk.
  UMP <=> Uridine. ITP + Uridine <=> IDP + UMP (R00970). Catalysed by uridine kinase: udk.
  UMP <=> Uridine. dGTP + Uridine <=> dGDP + UMP (R01880). Catalysed by uridine kinase: udk.
  UMP <=> Uridine. dTTP + Uridine <=> dTDP + UMP (R02097). Catalysed by uridine kinase: udk.
  UMP <=> Uridine. dCTP + Uridine <=> dCDP + UMP (R02327). Catalysed by uridine kinase: udk.
  UMP <=> Uridine. dUTP + Uridine <=> dUDP + UMP (R02332). Catalysed by uridine kinase: udk.
  UMP <=> Uracil. UMP + H2O <=> Uracil + D-Ribose 5-phosphate (R12955, EC 3.2.2.10). Catalysed by pyrimidine/purine-5'-nucleotide nucleosidase: J5X90_20130.
  Riboflavin <=> FMN. FMN + H2O <=> Riboflavin + Orthophosphate (R00548, EC 3.1.3.102, 3.1.3.2). Catalysed by tartrate-resistant acid phosphatase type 5: J5X90_14780; FMN hydrolase / 5-amino-6-(5-phospho-D-ribitylamino)uracil phosphatase: J5X90_06045.
  Thiamin diphosphate <=> Thiamin monophosphate. Thiamin diphosphate + H2O <=> Thiamin monophosphate + Orthophosphate (R00615, EC 3.6.1.-). Catalysed by ribosome biogenesis GTPase / thiamine phosphate phosphatase: rsgA.
  Thiamin diphosphate <=> Thiamin triphosphate. Thiamin diphosphate + ADP <=> Thiamin triphosphate + AMP (R11319, EC 2.7.4.3). Catalysed by adenylate kinase: adk.
  Inositol 1-phosphate <=> myo-Inositol. Inositol 1-phosphate + H2O <=> myo-Inositol + Orthophosphate (R01185, EC 3.1.3.25). Catalysed by myo-inositol-1(or 4)-monophosphatase: suhB.
  Menaquinone <=> Menaquinol. Menaquinone + H+ + NADH <=> Menaquinol + NAD+ (R02964, EC 1.6.5.2). Catalysed by NAD(P)H dehydrogenase (quinone): J5X90_14585; NAD(P)H dehydrogenase (quinone): wrbA (J5X90_12680), wrbA (J5X90_20930); NAD(P)H dehydrogenase (quinone): J5X90_23270.
  2-Polyprenyl-6-methoxyphenol <=> 2-Polyprenyl-6-methoxy-1,4-benzoquinone. 2-Polyprenyl-6-methoxyphenol + Oxygen <=> 2-Polyprenyl-6-methoxy-1,4-benzoquinone + H2O (R08773, EC 1.14.13.-). Catalysed by 2-octaprenyl-6-methoxyphenol hydroxylase: ubiH.
  2-Polyprenyl-6-methoxy-1,4-benzoquinone <=> 2-Polyprenyl-3-methyl-6-methoxy-1,4-benzoquinone. 2-Polyprenyl-6-methoxy-1,4-benzoquinone + S-Adenosyl-L-methionine <=> 2-Polyprenyl-3-methyl-6-methoxy-1,4-benzoquinone + S-Adenosyl-L-homocysteine (R08774). Catalysed by demethylmenaquinone methyltransferase / 2-methoxy-6-polyprenyl-1,4-benzoquinol methylase: ubiE.
  2-Polyprenyl-3-methyl-6-methoxy-1,4-benzoquinone <=> 2-Polyprenyl-3-methyl-5-hydroxy-6-methoxy-1,4-benzoquinone. 2-Polyprenyl-3-methyl-6-methoxy-1,4-benzoquinone + Reduced acceptor + Oxygen <=> 2-Polyprenyl-3-methyl-5-hydroxy-6-methoxy-1,4-benzoquinone + Acceptor + H2O (R08775, EC 1.14.13.-). Catalysed by 3-demethoxyubiquinol 3-hydroxylase: J5X90_09665.
  Links Ubiquinol and Ubiquinone. 2 Ubiquinol + Oxygen + 4 H+ <=> 2 Ubiquinone + 2 H2O + 4 H+ (R11325, EC 7.1.1.7). Catalysed by cytochrome bd ubiquinol oxidase subunit I: J5X90_19965; cytochrome bd ubiquinol oxidase subunit II: J5X90_19970.
  meso-2,6-Diaminoheptanedioate <=> UDP-N-acetylmuramoyl-L-alanyl-gamma-D-glutamyl-meso-2,6-diaminopimelate. ATP + UDP-N-acetylmuramoyl-L-alanyl-D-glutamate + meso-2,6-Diaminoheptanedioate <=> ADP + Orthophosphate + UDP-N-acetylmuramoyl-L-alanyl-gamma-D-glutamyl-meso-2,6-diaminopimelate (R02788, EC 6.3.2.13). Catalysed by UDP-N-acetylmuramoyl-L-alanyl-D-glutamate--2,6-diaminopimelate ligase: J5X90_03500.
  UDP-N-acetylmuramoyl-L-alanyl-gamma-D-glutamyl-meso-2,6-diaminopimelate <=> UDP-N-acetylmuramoyl-L-alanyl-D-glutamyl-6-carboxy-L-lysyl-D-alanyl-D-alanine. ATP + UDP-N-acetylmuramoyl-L-alanyl-gamma-D-glutamyl-meso-2,6-diaminopimelate + D-Alanyl-D-alanine <=> ADP + Orthophosphate + UDP-N-acetylmuramoyl-L-alanyl-D-glutamyl-6-carboxy-L-lysyl-D-alanyl-D-alanine (R04617, EC 6.3.2.10). Catalysed by UDP-N-acetylmuramoyl-tripeptide--D-alanyl-D-alanine ligase: murF (J5X90_03495).
  UDP-N-acetylmuramoyl-L-alanyl-D-glutamyl-6-carboxy-L-lysyl-D-alanyl-D-alanine <=> Undecaprenyl-diphospho-N-acetylmuramoyl-L-alanyl-D-glutamyl-meso-2,6-diaminopimeloyl-D-alanyl-D-alanine. UDP-N-acetylmuramoyl-L-alanyl-D-glutamyl-6-carboxy-L-lysyl-D-alanyl-D-alanine + di-trans,poly-cis-Undecaprenyl phosphate <=> UMP + Undecaprenyl-diphospho-N-acetylmuramoyl-L-alanyl-D-glutamyl-meso-2,6-diaminopimeloyl-D-alanyl-D-alanine (R05630, EC 2.7.8.13). Catalysed by phospho-N-acetylmuramoyl-pentapeptide-transferase: mraY (J5X90_03490).
  Undecaprenyl-diphospho-N-acetylmuramoyl-L-alanyl-D-glutamyl-meso-2,6-diaminopimeloyl-D-alanyl-D-alanine <=> Undecaprenyl-diphospho-N-acetylmuramoyl-(N-acetylglucosamine)-L-alanyl-D-glutamyl-meso-2,6-diaminopimeloyl-D-alanyl-D-alanine. Undecaprenyl-diphospho-N-acetylmuramoyl-L-alanyl-D-glutamyl-meso-2,6-diaminopimeloyl-D-alanyl-D-alanine + UDP-N-acetyl-alpha-D-glucosamine <=> Undecaprenyl-diphospho-N-acetylmuramoyl-(N-acetylglucosamine)-L-alanyl-D-glutamyl-meso-2,6-diaminopimeloyl-D-alanyl-D-alanine + UDP (R05032, EC 2.4.1.227). Catalysed by UDP-N-acetylglucosamine--N-acetylmuramyl-(pentapeptide) pyrophosphoryl-undecaprenol N-acetylglucosamine transferase: murG (J5X90_03475).
  UDP-glucose <=> D-Glucose 1-phosphate. UDP-glucose + H2O <=> UMP + D-Glucose 1-phosphate (R00287, EC 3.6.1.9). Catalysed by nucleoside triphosphate diphosphatase: mazG.
  Sucrose <=> D-Glucose + D-Fructose. Sucrose + H2O <=> D-Fructose + D-Glucose (R00801, EC 3.2.1.20). Catalysed by alpha-glucosidase: J5X90_06700, J5X90_14335.
  Sucrose <=> D-Glucose 1-phosphate. Sucrose + Orthophosphate <=> D-Fructose + D-Glucose 1-phosphate (R00803, EC 2.4.1.7). Catalysed by sucrose phosphorylase: J5X90_14390.
  alpha,alpha-Trehalose <=> D-Glucose. alpha,alpha-Trehalose + H2O <=> 2 D-Glucose (R00010, EC 3.2.1.28). Catalysed by alpha,alpha-trehalase: J5X90_20715.
  Cellobiose <=> D-Glucose. Cellobiose + H2O <=> 2 D-Glucose (R00306, EC 3.2.1.21). Catalysed by beta-glucosidase: J5X90_20585.
  Cellulose <=> Cellodextrin. Cellulose + H2O <=> Cellulose + Cellodextrin (R11307, EC 3.2.1.4). Catalysed by endoglucanase: J5X90_23120.
  Cellodextrin <=> Cellobiose. Cellodextrin + (n-2) H2O <=> (n-2) D-Glucose + Cellobiose (R02887, EC 3.2.1.21). Catalysed by beta-glucosidase: J5X90_20585.
  Cellodextrin <=> Cellobiose (R11308, EC 3.2.1.4). Catalysed by endoglucanase: J5X90_23120.
  beta-D-Glucoside <=> D-Glucose. beta-D-Glucoside + H2O <=> D-Glucose + ROH (R03527, EC 3.2.1.21). Catalysed by beta-glucosidase: J5X90_20585.
  O-Succinyl-L-homoserine <=> 2-Oxobutanoate. O-Succinyl-L-homoserine + H2O <=> 2-Oxobutanoate + Succinate + Ammonia (R00999, EC 2.5.1.48). Catalysed by cystathionine gamma-synthase: metB.
  O-Succinyl-L-homoserine <=> L-Homocysteine. O-Succinyl-L-homoserine + Hydrogen sulfide <=> L-Homocysteine + Succinate (R01288, EC 2.5.1.48). Catalysed by cystathionine gamma-synthase: metB.
  Indolepyruvate <=> Indole-3-acetaldehyde. Indolepyruvate <=> Indole-3-acetaldehyde + CO2 (R01974, EC 4.1.1.74). Catalysed by indolepyruvate decarboxylase: J5X90_08120, J5X90_18170.
  L-Formylkynurenine <=> Formylanthranilate. L-Formylkynurenine + H2O <=> Formylanthranilate + L-Alanine (R03936, EC 3.7.1.3). Catalysed by kynureninase: J5X90_05765.
  Anthranilate <=> L-Kynurenine. L-Kynurenine + H2O <=> Anthranilate + L-Alanine (R00987, EC 3.7.1.3). Catalysed by kynureninase: J5X90_05765.
  3-Hydroxyanthranilate <=> Cinnavalininate. 2 3-Hydroxyanthranilate + 4 Oxygen <=> Cinnavalininate + 2 Superoxide + 2 Hydrogen peroxide + 2 H+ (R02670, EC 1.11.1.21, 1.11.1.6). Catalysed by catalase: J5X90_08790; catalase-peroxidase: katG.
  Nicotinate D-ribonucleotide <=> Deamino-NAD+. Deamino-NAD+ + H2O <=> AMP + Nicotinate D-ribonucleotide (R03004, EC 3.6.1.22, 3.6.1.9). Catalysed by NAD+ diphosphatase: nudC (J5X90_13840); nucleoside triphosphate diphosphatase: mazG.
  Nicotinate D-ribonucleotide <=> Nicotinate D-ribonucleoside. Nicotinate D-ribonucleotide + H2O <=> Nicotinate D-ribonucleoside + Orthophosphate (R03346, EC 3.1.3.5). Catalysed by 5'/3'-nucleotidase: surE; 5'-nucleotidase / UDP-sugar diphosphatase: J5X90_20420.
  Nicotinate D-ribonucleoside <=> Nicotinate. Nicotinate D-ribonucleoside + Orthophosphate <=> Nicotinate + alpha-D-Ribose 1-phosphate + H+ (R02295, EC 2.4.2.1). Catalysed by purine-nucleoside phosphorylase: deoD.
  NAD+ <=> NADP+. ATP + NAD+ <=> ADP + NADP+ (R00104, EC 2.7.1.23). Catalysed by NAD+ kinase: nadK (J5X90_17365).
  NAD+ <=> NADP+. NADPH + NAD+ <=> NADP+ + NADH (R00112, EC 1.6.1.1). Catalysed by NAD(P) transhydrogenase: sthA (J5X90_06715).
  dGDP <=> dGTP. dGTP + Pyruvate <=> dGDP + Phosphoenolpyruvate (R01858, EC 2.7.1.40). Catalysed by pyruvate kinase: pyk.
  dGDP <=> dGMP. ATP + dGMP <=> ADP + dGDP (R02090, EC 2.7.4.8). Catalysed by guanylate kinase: gmk.
  dCDP <=> dCMP. ATP + dCMP <=> ADP + dCDP (R01665, EC 2.7.4.25). Catalysed by CMP/dCMP kinase: cmk.
  4-Methyl-2-oxopentanoate <=> L-Leucine. L-Leucine + H2O + NAD+ <=> 4-Methyl-2-oxopentanoate + Ammonia + NADH + H+ (R01088, EC 1.4.1.9). Catalysed by leucine dehydrogenase: J5X90_16745.
  Links Enzyme N6-(lipoyl)lysine + 4-Methyl-2-oxopentanoate and [Dihydrolipoyllysine-residue (2-methylpropanoyl)transferase] S-(3-methylbutanoyl)dihydrolipoyllysine. 4-Methyl-2-oxopentanoate + Enzyme N6-(lipoyl)lysine <=> [Dihydrolipoyllysine-residue (2-methylpropanoyl)transferase] S-(3-methylbutanoyl)dihydrolipoyllysine + CO2 (R01702, EC 1.2.4.4). Catalysed by 2-oxoisovalerate dehydrogenase E1 component subunit alpha: J5X90_14630; 2-oxoisovalerate dehydrogenase E1 component subunit beta: J5X90_14635.
  L-Alanine <=> Pyruvate. L-Alanine + NAD+ + H2O <=> Pyruvate + Ammonia + NADH + H+ (R00396, EC 1.4.1.1). Catalysed by alanine dehydrogenase: ald (J5X90_15070).
  L-Alanine <=> D-Alanine (R00401, EC 5.1.1.1). Catalysed by alanine racemase: alr (J5X90_06915).
  L-Arginine <=> D-Arginine (R00567, EC 5.1.1.10). Catalysed by amino-acid racemase: J5X90_20760.
  Indole <=> L-Tryptophan. L-Serine + Indole <=> L-Tryptophan + H2O (R00674, EC 4.2.1.20). Catalysed by tryptophan synthase alpha chain: trpA; tryptophan synthase beta chain: trpB.
  Pyridoxal phosphate <=> Pyridoxamine phosphate. Pyridoxamine phosphate + H2O + Oxygen <=> Pyridoxal phosphate + Ammonia + Hydrogen peroxide (R00277, EC 1.4.3.5). Catalysed by pyridoxamine 5'-phosphate oxidase: pdxH.
  D-Gluconic acid <=> D-Glucono-1,5-lactone. D-Glucono-1,5-lactone + H2O <=> D-Gluconic acid (R01519, EC 3.1.1.17). Catalysed by gluconolactonase: J5X90_00245.
  O-Phospho-L-serine <=> L-Cysteine. O-Phospho-L-serine + Hydrogen sulfide <=> L-Cysteine + Orthophosphate (R07274, EC 2.5.1.47). Catalysed by cysteine synthase: cysK.
  Tryptamine <=> Indole-3-acetaldehyde. Tryptamine + H2O + Oxygen <=> Indole-3-acetaldehyde + Ammonia + Hydrogen peroxide (R02173, EC 1.4.3.4). Catalysed by monoamine oxidase: J5X90_03745.
  Thymidine <=> dTMP. ATP + Thymidine <=> ADP + dTMP (R01567, EC 2.7.1.21). Catalysed by thymidine kinase: J5X90_20645.
  dTTP <=> dTMP. dTTP + H2O <=> dTMP + Diphosphate (R11323, EC 3.6.1.9, 3.6.1.-). Catalysed by nucleoside triphosphate diphosphatase: mazG; nucleoside triphosphate pyrophosphatase: maf.
  dTMP <=> Thymine. dTMP + H2O <=> Thymine + 2-Deoxy-D-ribose 1-phosphate (R12956, EC 3.2.2.10). Catalysed by pyrimidine/purine-5'-nucleotide nucleosidase: J5X90_20130.
  Thymidine <=> dTMP. dTMP + H2O <=> Thymidine + Orthophosphate (R01569, EC 3.1.3.5, 3.1.3.-). Catalysed by 5'/3'-nucleotidase: surE; pyrimidine 5'-nucleotidase: yjjG; 5'-nucleotidase / UDP-sugar diphosphatase: J5X90_20420.
  Coenzyme F420 <=> Coenzyme F420-3. ATP + Coenzyme F420 + L-Glutamate <=> ADP + Coenzyme F420-3 + Orthophosphate (R09401, EC 6.3.2.32). Catalysed by gamma-F420-2:alpha-L-glutamate ligase: J5X90_12805.
  7,8-Diaminononanoate <=> 8-Amino-7-(carboxyamino)nonanoate. 7,8-Diaminononanoate + CO2 <=> 8-Amino-7-(carboxyamino)nonanoate (R12933, EC 6.3.3.3). Catalysed by dethiobiotin synthetase: bioD.
  3-Hydroxypimeloyl-CoA <=> 3-Oxopimeloyl-CoA. 3-Hydroxypimeloyl-CoA + NAD+ <=> 3-Oxopimeloyl-CoA + NADH + H+ (R05305, EC 1.1.1.35). Catalysed by 3-hydroxyacyl-CoA dehydrogenase / enoyl-CoA hydratase / 3-hydroxybutyryl-CoA epimerase: fadJ; 3-hydroxyacyl-CoA dehydrogenase / enoyl-CoA hydratase / 3-hydroxybutyryl-CoA epimerase / enoyl-CoA isomerase: fadB.
  3-Oxopimeloyl-CoA <=> Glutaryl-CoA. 3-Oxopimeloyl-CoA + CoA <=> Glutaryl-CoA + Acetyl-CoA (R05586, EC 2.3.1.16). Catalysed by acetyl-CoA acyltransferase: fadA, fadI.
  Biotin <=> Biotinyl-5'-AMP. ATP + Biotin <=> Diphosphate + Biotinyl-5'-AMP (R01074, EC 6.3.4.15). Catalysed by BirA family transcriptional regulator, biotin operon repressor / biotin---[acetyl-CoA-carboxylase] ligase: birA (J5X90_04680).
  Biotinyl-5'-AMP <=> Holo-[carboxylase]. Biotinyl-5'-AMP + Apo-[carboxylase] <=> AMP + Holo-[carboxylase] (R05145, EC 6.3.4.15). Catalysed by BirA family transcriptional regulator, biotin operon repressor / biotin---[acetyl-CoA-carboxylase] ligase: birA.
  HCO3- <=> CO2. HCO3- + H+ <=> CO2 + H2O (R10092, EC 4.2.1.1). Catalysed by carbonic anhydrase: can (J5X90_03920).
  Starch <=> alpha-D-Glucose. Starch + H2O <=> D-Glucose + Starch (R01790, EC 3.2.1.3). Catalysed by glucoamylase: J5X90_14360.
  Starch <=> Dextrin. Starch <=> Dextrin + Maltose (R02112, EC 3.2.1.1). Catalysed by alpha-amylase: J5X90_22355.
  Maltodextrin <=> Maltose. Maltodextrin + H2O <=> Maltose (R11262, EC 3.2.1.1). Catalysed by alpha-amylase: J5X90_22355.
  Maltose <=> D-Glucose. Maltose + H2O <=> 2 D-Glucose (R00028, EC 3.2.1.20). Catalysed by alpha-glucosidase: J5X90_06700, J5X90_14335.
  Maltose <=> D-Glucose. Amylose + n D-Glucose <=> n Maltose (R05196, EC 2.4.1.25). Catalysed by 4-alpha-glucanotransferase: malQ.
  Tetrahydrobiopterin <=> 4a-Hydroxytetrahydrobiopterin. L-Phenylalanine + Tetrahydrobiopterin + Oxygen <=> L-Tyrosine + 4a-Hydroxytetrahydrobiopterin (R07211, EC 1.14.16.1). Catalysed by phenylalanine-4-hydroxylase: J5X90_10240.
  4a-Hydroxytetrahydrobiopterin <=> Dihydrobiopterin. 4a-Hydroxytetrahydrobiopterin <=> Dihydrobiopterin + H2O (R04734, EC 4.2.1.96). Catalysed by 4a-hydroxytetrahydrobiopterin dehydratase: J5X90_10245.
  Tetrahydrobiopterin <=> 7,8-Dihydrobiopterin. Tetrahydrobiopterin + NADP+ <=> 7,8-Dihydrobiopterin + NADPH + H+ (R11765, EC 1.5.1.3). Catalysed by dihydrofolate reductase: folA.
  Naringenin <=> Naringenin 7-O-beta-D-glucoside. Naringenin 7-O-beta-D-glucoside + H2O <=> Naringenin + beta-D-Glucose (R13081, EC 3.2.1.21). Catalysed by beta-glucosidase: J5X90_20585.
  Tyramine <=> 4-Hydroxyphenylacetaldehyde. Tyramine + H2O + Oxygen <=> 4-Hydroxyphenylacetaldehyde + Ammonia + Hydrogen peroxide (R02382, EC 1.4.3.4). Catalysed by monoamine oxidase: J5X90_03745.
  (S)-4-Hydroxymandelonitrile <=> Dhurrin. Dhurrin + H2O <=> (S)-4-Hydroxymandelonitrile + beta-D-Glucose (R10035, EC 3.2.1.21). Catalysed by beta-glucosidase: J5X90_20585.
  Sphinganine <=> Dihydroceramide. Dihydroceramide + H2O <=> Fatty acid + Sphinganine (R06518, EC 3.5.1.23). Catalysed by neutral ceramidase: J5X90_21985.
  Phytosphingosine <=> Phytoceramide. Phytoceramide + H2O <=> Fatty acid + Phytosphingosine (R06528, EC 3.5.1.23). Catalysed by neutral ceramidase: J5X90_21985.
  Reduced FMN <=> Prenylated FMNH2. Dimethylallyl phosphate + Reduced FMN <=> Prenylated FMNH2 + Orthophosphate (R11225, EC 2.5.1.129). Catalysed by flavin prenyltransferase: J5X90_02840.
  S-(Hydroxymethyl)glutathione <=> S-Formylglutathione. S-(Hydroxymethyl)glutathione + NAD+ <=> S-Formylglutathione + NADH + H+ (R06983, EC 1.1.1.284). Catalysed by S-(hydroxymethyl)glutathione dehydrogenase / alcohol dehydrogenase: J5X90_13565.
  S-Formylglutathione <=> Formate. S-Formylglutathione + H2O <=> Formate + Glutathione (R00527, EC 3.1.2.12). Catalysed by S-formylglutathione hydrolase: fghA (J5X90_13560).
  Dopamine <=> 3,4-Dihydroxyphenylacetaldehyde. Dopamine + H2O + Oxygen <=> 3,4-Dihydroxyphenylacetaldehyde + Ammonia + Hydrogen peroxide (R04300, EC 1.4.3.4). Catalysed by monoamine oxidase: J5X90_03745.
  3-Methoxytyramine <=> 3-Methoxy-4-hydroxyphenylacetaldehyde. 3-Methoxytyramine + H2O + Oxygen <=> 3-Methoxy-4-hydroxyphenylacetaldehyde + Hydrogen peroxide + Ammonia (R04890, EC 1.4.3.4). Catalysed by monoamine oxidase: J5X90_03745.
  5-Oxoproline <=> L-Glutamate. ATP + 5-Oxoproline + 2 H2O <=> ADP + Orthophosphate + L-Glutamate (R00251, EC 3.5.2.9). Catalysed by 5-oxoprolinase (ATP-hydrolysing) subunit A: J5X90_22770; 5-oxoprolinase (ATP-hydrolysing) subunit B: pxpB (J5X90_13705); 5-oxoprolinase (ATP-hydrolysing) subunit C: J5X90_13700.
  Propanoate <=> Propanoyl-CoA. ATP + Propanoate + CoA <=> AMP + Diphosphate + Propanoyl-CoA (R00925, EC 6.2.1.1, 6.2.1.17). Catalysed by acetyl-CoA synthetase: acs; propionyl-CoA synthetase: J5X90_13940.
  Propanoate <=> Propanoyl phosphate. ATP + Propanoate <=> ADP + Propanoyl phosphate (R01353, EC 2.7.2.1). Catalysed by acetate kinase: J5X90_16365.
  D-Tagatose 6-phosphate <=> D-Tagatose 1,6-bisphosphate. D-Tagatose 6-phosphate + ATP <=> D-Tagatose 1,6-bisphosphate + ADP (R03236, EC 2.7.1.11). Catalysed by 6-phosphofructokinase 1: J5X90_18360.
  D-Tagatose 6-phosphate <=> D-Tagatose 1,6-bisphosphate. CTP + D-Tagatose 6-phosphate <=> CDP + D-Tagatose 1,6-bisphosphate (R03237, EC 2.7.1.11). Catalysed by 6-phosphofructokinase 1: J5X90_18360.
  D-Tagatose 6-phosphate <=> D-Tagatose 1,6-bisphosphate. UTP + D-Tagatose 6-phosphate <=> UDP + D-Tagatose 1,6-bisphosphate (R03238, EC 2.7.1.11). Catalysed by 6-phosphofructokinase 1: J5X90_18360.
  D-Tagatose 6-phosphate <=> D-Tagatose 1,6-bisphosphate. ITP + D-Tagatose 6-phosphate <=> IDP + D-Tagatose 1,6-bisphosphate (R03239, EC 2.7.1.11). Catalysed by 6-phosphofructokinase 1: J5X90_18360.
  myo-Inositol 4-phosphate <=> myo-Inositol. myo-Inositol 4-phosphate + H2O <=> myo-Inositol + Orthophosphate (R01186, EC 3.1.3.25). Catalysed by myo-inositol-1(or 4)-monophosphatase: suhB.
  N-Carbamoylputrescine <=> Putrescine. N-Carbamoylputrescine + H2O <=> Putrescine + CO2 + Ammonia (R01152, EC 3.5.1.53). Catalysed by N-carbamoylputrescine amidase: J5X90_15095.
  L-Noradrenaline <=> 3,4-Dihydroxymandelaldehyde. L-Noradrenaline + H2O + Oxygen <=> 3,4-Dihydroxymandelaldehyde + Ammonia + Hydrogen peroxide (R02532, EC 1.4.3.4). Catalysed by monoamine oxidase: J5X90_03745.
  3,4-Dihydroxymandelaldehyde <=> L-Adrenaline. L-Adrenaline + H2O + Oxygen <=> 3,4-Dihydroxymandelaldehyde + Methylamine + Hydrogen peroxide (R02919, EC 1.4.3.4). Catalysed by monoamine oxidase: J5X90_03745.
  L-Metanephrine <=> 3-Methoxy-4-hydroxyphenylglycolaldehyde. L-Metanephrine + H2O + Oxygen <=> 3-Methoxy-4-hydroxyphenylglycolaldehyde + Hydrogen peroxide + Methylamine (R04894, EC 1.4.3.4). Catalysed by monoamine oxidase: J5X90_03745.
  3,4-Dihydroxymandelaldehyde <=> 3,4-Dihydroxyphenylethyleneglycol. 3,4-Dihydroxyphenylethyleneglycol + NAD+ <=> 3,4-Dihydroxymandelaldehyde + NADH + H+ (R04880, EC 1.1.1.1). Catalysed by S-(hydroxymethyl)glutathione dehydrogenase / alcohol dehydrogenase: J5X90_13565; alcohol dehydrogenase, propanol-preferring: adhP.
  L-Normetanephrine <=> 3-Methoxy-4-hydroxyphenylglycolaldehyde. L-Normetanephrine + H2O + Oxygen <=> 3-Methoxy-4-hydroxyphenylglycolaldehyde + Ammonia + Hydrogen peroxide (R04893, EC 1.4.3.4). Catalysed by monoamine oxidase: J5X90_03745.
  Creatinine <=> N-Methylhydantoin. Creatinine + H2O <=> N-Methylhydantoin + Ammonia (R02922, EC 3.5.4.21). Catalysed by cytosine/creatinine deaminase: J5X90_15220.
  L-Glutamate 5-semialdehyde <=> L-Glutamate. L-Glutamate 5-semialdehyde + NAD+ + H2O <=> L-Glutamate + NADH + H+ (R00245, EC 1.2.1.88). Catalysed by RHH-type transcriptional regulator, proline utilization regulon repressor / proline dehydrogenase / delta 1-pyrroline-5-carboxylate dehydrogenase: putA.
  3'-Phosphoadenylyl sulfate <=> Adenylyl sulfate. 3'-Phosphoadenylyl sulfate + H2O <=> Adenylyl sulfate + Orthophosphate (R00508, EC 3.1.3.7). Catalysed by 3'(2'), 5'-bisphosphate nucleotidase: cysQ (J5X90_04585), cysQ (J5X90_06960).
  UDP-L-arabinose <=> UDP-L-arabinofuranose (R09009, EC 5.4.99.9). Catalysed by UDP-galactopyranose mutase: glf.
  sn-Glycerol 3-phosphate <=> Glycerone phosphate. sn-Glycerol 3-phosphate + NAD+ <=> Glycerone phosphate + NADH + H+ (R00842, EC 1.1.1.94). Catalysed by glycerol-3-phosphate dehydrogenase (NAD(P)+): gpsA (J5X90_02660).
  sn-Glycerol 3-phosphate <=> Glycerone phosphate. sn-Glycerol 3-phosphate + NADP+ <=> Glycerone phosphate + NADPH + H+ (R00844, EC 1.1.1.94). Catalysed by glycerol-3-phosphate dehydrogenase (NAD(P)+): gpsA.
  sn-Glycerol 3-phosphate <=> 1-Acyl-sn-glycerol 3-phosphate. Acyl phosphate + sn-Glycerol 3-phosphate <=> 1-Acyl-sn-glycerol 3-phosphate + Orthophosphate (R12241, EC 2.3.1.275). Catalysed by acyl phosphate:glycerol-3-phosphate acyltransferase: plsY (J5X90_09190).
  1-Organyl-2-lyso-sn-glycero-3-phosphocholine <=> 1-Radyl-2-acyl-sn-glycero-3-phosphocholine. 1-Radyl-2-acyl-sn-glycero-3-phosphocholine + H2O <=> 1-Organyl-2-lyso-sn-glycero-3-phosphocholine + Carboxylate (R07387, EC 3.1.1.4). Catalysed by phospholipase A1/A2: J5X90_04000.
  1,2-Diacyl-sn-glycerol <=> Phosphatidate. ATP + 1,2-Diacyl-sn-glycerol <=> ADP + Phosphatidate (R02240, EC 2.7.1.107). Catalysed by diacylglycerol kinase (ATP): J5X90_05930.
  1,2-Diacyl-sn-glycerol <=> 3-D-Glucosyl-1,2-diacylglycerol. UDP-glucose + 1,2-Diacyl-sn-glycerol <=> UDP + 3-D-Glucosyl-1,2-diacylglycerol (R02689, EC 2.4.1.315). Catalysed by processive 1,2-diacylglycerol beta-glucosyltransferase: J5X90_19050.
  3-D-Glucosyl-1,2-diacylglycerol <=> Diglucosyldiacylglycerol. 3-D-Glucosyl-1,2-diacylglycerol + UDP-glucose <=> Diglucosyldiacylglycerol + UDP (R04377, EC 2.4.1.315). Catalysed by processive 1,2-diacylglycerol beta-glucosyltransferase: J5X90_19050.
  N-Acetyl-D-glucosamine 6-phosphate <=> D-Glucosamine 6-phosphate. N-Acetyl-D-glucosamine 6-phosphate + H2O <=> D-Glucosamine 6-phosphate + Acetate (R02059, EC 3.5.1.25). Catalysed by N-acetylglucosamine-6-phosphate deacetylase: nagA (J5X90_13825).
  3-(Methylthio)propanoate <=> 1,2-Dihydroxy-5-(methylthio)pent-1-en-3-one. 1,2-Dihydroxy-5-(methylthio)pent-1-en-3-one + Oxygen <=> 3-(Methylthio)propanoate + Formate + CO (R07363, EC 1.13.11.53). Catalysed by 1,2-dihydroxy-3-keto-5-methylthiopentene dioxygenase: J5X90_04745.
  1-Aminocyclopropane-1-carboxylate <=> 2-Oxobutanoate. 1-Aminocyclopropane-1-carboxylate + H2O <=> 2-Oxobutanoate + Ammonia (R00997, EC 3.5.99.7). Catalysed by 1-aminocyclopropane-1-carboxylate deaminase: J5X90_07565.
  Phytic acid <=> D-myo-Inositol 1,2,4,5,6-pentakisphosphate. Phytic acid + H2O <=> D-myo-Inositol 1,2,4,5,6-pentakisphosphate + Orthophosphate (R03371, EC 3.1.3.8). Catalysed by 3-phytase: J5X90_19145.
  Globotriaosylceramide <=> Globoside. H2O + Globoside <=> N-Acetyl-D-galactosamine + Globotriaosylceramide (R05963, EC 3.2.1.52). Catalysed by hexosaminidase: J5X90_01155, J5X90_03420, J5X90_22895.
